One subsystem of AGORA2 Ureaplasma urealyticum serovar 12 str ATCC 33696, a genome-scale metabolic model of Ureaplasma urealyticum serovar 12 str ATCC 33696, version 2.01: 83 reactions and 16 genes.

- 14-methyl-hexa-decanoyl-ACP + Coenzyme A ⇌ acyl carrier protein + fa12coa,Anteiso-C17:0 CoA Anteisoheptadecanoyl-CoA in the cytosol. 14-methyl-hexa-decanoyl-ACP[acyl-carrier-protein] transferase (EC 2.3.1.180), no gene assigned.
- 2-methylbutanoyl-CoA(4-) + acyl carrier protein ⇌ 2-methylbutanoyl-ACP,2-methylbutyryl-ACP + Coenzyme A in the cytosol. 2-methylbutanoyl-CoA[acyl-carrier-protein] transferase (EC 2.3.1.180), no gene assigned.
- 15-methyl-hexa-decanoyl-ACP + Coenzyme A ⇌ acyl carrier protein + fa11coa, Iso-C17:0 CoA Isoheptadecanoyl-CoA in the cytosol. 15-methyl-hexa-decanoyl-ACP[acyl-carrier-protein] transferase (EC 2.3.1.180), no gene assigned.
- acyl carrier protein + Isovaleryl-CoA ⇌ 3-methylbutanoyl-ACP,isovaleryl-ACP + Coenzyme A in the cytosol. 3-methylbutanoyl-CoA[acyl-carrier-protein] transferase (EC 2.3.1.180), no gene assigned.
- 1-isoheptadecanoyl-sn-glycerol 3-phosphate (15-methyl-hexadecanoyl, iso-C17) + fa11coa, Iso-C17:0 CoA Isoheptadecanoyl-CoA → Coenzyme A + 1,2-diisoheptadecanoyl-sn-glycerol 3-phosphate (15-methyl-hexadecanoyl, iso-C17) in the cytosol. isoheptadecanoyl-1-acylglycerol-3-phosphate O-acyltransferase (EC 2.3.1.51), encoded by WP_004025659.1 or UUR12_RS03210.
- CTP + proton + 1,2-diisoheptadecanoyl-sn-glycerol 3-phosphate (15-methyl-hexadecanoyl, iso-C17) → CDP-1,2-diisoheptadecanoylglycerol (15-methyl-hexadecanoyl, iso-C17) + Diphosphate in the cytosol. isoheptadecanoyl-phosphatidate cytidylyltransferase (EC 2.7.7.41), encoded by WP_004026380.1 or UUR12_RS01680.
- CDP-1,2-diisoheptadecanoylglycerol (15-methyl-hexadecanoyl, iso-C17) + Glycerol 3-phosphate → CMP + proton + Phosphatidylglycerophosphate (15-methyl-hexadecanoyl, iso-C17) in the cytosol. isoheptadecanoyl-CDPdiacylglycerolsn-glycerol-3-phosphate 3-phosphatidyltransferase (EC 2.7.8.5), encoded by WP_004025573.1 or UUR12_RS03320.
- Water + Phosphatidylglycerophosphate (15-methyl-hexadecanoyl, iso-C17) → Phosphatidylglycerol (15-methyl-hexadecanoyl, iso-C17) + hydrogenphosphate in the cytosol. isoheptadecanoyl-Phosphatidylglycerophosphate phosphohydrolase (EC 3.1.3.27), no gene assigned.
- 2 Phosphatidylglycerol (15-methyl-hexadecanoyl, iso-C17) ⇌ cardiolipin (15-methyl-hexadecanoyl, iso-C17) + Glycerol in the cytosol. isoheptadecanoyl-cardiolipin synthase (EC 2.7.8.-), encoded by UUR12_RS01200.
- 2 Phosphatidylglycerol (ditetradecanoyl, n-C14:0) ⇌ cardiolipin (tetratetradecanoyl, n-C14:0) + Glycerol in the cytosol. myristoyl-cardiolipin synthase (EC 2.7.8.-), encoded by UUR12_RS01200.
- 2 Phosphatidylglycerol (dihexadecanoyl, n-C16:0) ⇌ cardiolipin (tetrahexadecanoyl, n-C16:0) + Glycerol in the cytosol. palmitoyl-cardiolipin synthase (EC 2.7.8.-), encoded by UUR12_RS01200.
- 2 Phosphatidylglycerol (dioctadecanoyl, n-C18:0) ⇌ cardiolipin (tetraoctadecanoyl, n-C18:0) + Glycerol in the cytosol. stearoyl-cardiolipin synthase (EC 2.7.8.-), encoded by UUR12_RS01200.
- 2 Phosphatidylglycerol (12-methyl-tetradecanoyl, anteiso-C15) ⇌ cardiolipin (12-methyl-tetradecanoyl, anteiso-C15) + Glycerol in the cytosol. anteisopentadecanoyl-cardiolipin synthase (EC 2.7.8.-), encoded by UUR12_RS01200.
- 2 Phosphatidylglycerol (14-methyl-hexadecanoyl, anteiso-C17) ⇌ cardiolipin (14-methyl-hexadecanoyl, anteiso-C17) + Glycerol in the cytosol. anteisoheptadecanoyl-cardiolipin synthase (EC 2.7.8.-), encoded by UUR12_RS01200.
- 2 Phosphatidylglycerol (12-methyltridecanoyl, iso-C14) ⇌ cardiolipin (12-methyl-tridecanoyl, iso-C14) + Glycerol in the cytosol. isotetradecanoyl-cardiolipin synthase (EC 2.7.8.-), encoded by UUR12_RS01200.
- 2 Phosphatidylglycerol (13-methyltetradecanoyl, iso-C15) ⇌ cardiolipin (13-methyl-tetradecanoyl, iso-C15) + Glycerol in the cytosol. isopentadecanoyl-cardiolipin synthase (EC 2.7.8.-), encoded by UUR12_RS01200.
- 2 Phosphatidylglycerol (14-methylpentadecanoyl, iso-C16) ⇌ cardiolipin (14-methyl-pentadecanoyl, iso-C16) + Glycerol in the cytosol. isohexadecanoyl-cardiolipin synthase (EC 2.7.8.-), encoded by UUR12_RS01200.
- CDP-1,2-diisoheptadecanoylglycerol (15-methyl-hexadecanoyl, iso-C17) + L-serine → CMP + proton + Phosphatidylserine (15-methyl-hexadecanoyl, iso-C17) in the cytosol. isoheptadecanoyl-CDPdiacylglycerol-serine O-phosphatidyltransferase (EC 2.7.8.8), no gene assigned.
- proton + Phosphatidylserine (15-methyl-hexadecanoyl, iso-C17) → Carbon dioxide + Phosphatidylethanolamine (15-methyl-hexadecanoyl, iso-C17) in the cytosol. isoheptadecanoyl-phosphatidylserine decarboxylase (EC 4.1.1.65), no gene assigned.
- Glycerol 3-phosphate + fa11coa, Iso-C17:0 CoA Isoheptadecanoyl-CoA → 1-isoheptadecanoyl-sn-glycerol 3-phosphate (15-methyl-hexadecanoyl, iso-C17) + Coenzyme A in the cytosol. isoheptadecanoyl-glycerol-3-phosphate O-acyltransferase (EC 2.3.1.15), encoded by WP_004026031.1 or (UUR12_RS02335 and UUR12_RS00145).
- 1-anteisoheptadecanoyl-sn-glycerol 3-phosphate (14-methyl-hexadecanoyl, anteiso-C17) + fa12coa,Anteiso-C17:0 CoA Anteisoheptadecanoyl-CoA → Coenzyme A + 1,2-dianteisoheptadecanoyl-sn-glycerol 3-phosphate (14-methyl-hexadecanoyl, anteiso-C17) in the cytosol. anteisoheptadecanoyl-1-acylglycerol-3-phosphate O-acyltransferase (EC 2.3.1.51), encoded by WP_004025659.1 or UUR12_RS03210.
- CTP + proton + 1,2-dianteisoheptadecanoyl-sn-glycerol 3-phosphate (14-methyl-hexadecanoyl, anteiso-C17) → CDP-1,2-dianteisoheptadecanoylglycerol (14-methyl-hexadecanoyl, anteiso-C17) + Diphosphate in the cytosol. anteisoheptadecanoyl-phosphatidate cytidylyltransferase (EC 2.7.7.41), encoded by UUR12_RS01680 or WP_004026380.1.
- CDP-1,2-dianteisoheptadecanoylglycerol (14-methyl-hexadecanoyl, anteiso-C17) + Glycerol 3-phosphate → CMP + proton + Phosphatidylglycerophosphate (14-methyl-hexadecanoyl, anteiso-C17) in the cytosol. anteisoheptadecanoyl-CDPdiacylglycerolsn-glycerol-3-phosphate 3-phosphatidyltransferase (EC 2.7.8.5), encoded by UUR12_RS03320 or WP_004025573.1.
- Water + Phosphatidylglycerophosphate (14-methyl-hexadecanoyl, anteiso-C17) → Phosphatidylglycerol (14-methyl-hexadecanoyl, anteiso-C17) + hydrogenphosphate in the cytosol. anteisoheptadecanoyl-Phosphatidylglycerophosphate phosphohydrolase (EC 3.1.3.27), no gene assigned.
- CDP-1,2-dianteisoheptadecanoylglycerol (14-methyl-hexadecanoyl, anteiso-C17) + L-serine → CMP + proton + Phosphatidylserine (14-methyl-hexadecanoyl, anteiso-C17) in the cytosol. anteisoheptadecanoyl-CDPdiacylglycerol-serine O-phosphatidyltransferase (EC 2.7.8.8), no gene assigned.
- proton + Phosphatidylserine (14-methyl-hexadecanoyl, anteiso-C17) → Carbon dioxide + Phosphatidylethanolamine (14-methyl-hexadecanoyl, anteiso-C17) in the cytosol. anteisoheptadecanoyl-phosphatidylserine decarboxylase (EC 4.1.1.65), no gene assigned.
- fa12coa,Anteiso-C17:0 CoA Anteisoheptadecanoyl-CoA + Glycerol 3-phosphate → 1-anteisoheptadecanoyl-sn-glycerol 3-phosphate (14-methyl-hexadecanoyl, anteiso-C17) + Coenzyme A in the cytosol. anteisoheptadecanoyl-glycerol-3-phosphate O-acyltransferase (EC 2.3.1.15), encoded by WP_004026031.1 or (UUR12_RS02335 and UUR12_RS00145).
- CTP + D-Fructose 6-phosphate ⇌ CDP + D-Fructose 1,6-bisphosphate + proton in the cytosol. CTP:D-fructose-6-phosphate 1-phosphotransferase, encoded by UUR12_RS00650.
- D-Galactosyldiacylglycerol + 2 Water ⇌ Galactosylglycerol + 2 R total + 2 proton in the cytosol. 1,2-Diacyl-3-beta-D-galactosyl-sn-glycerol acylhydrolase, encoded by WP_004025756.1 or UUR12_RS01010.
- (2-Aminoethyl)phosphonate + CTP + proton → CMP-2-aminoethylphosphonate + Diphosphate in the cytosol. Ethanolamine-Phosphate Cytidylyltransferase (EC 2.7.7.14), encoded by WP_004027053.1 or UUR12_RS02015.
- Dodecanoyl-ACP (n-C12:0ACP) + Glycerol 3-phosphate → 1-acyl-sn-glycerol 3-phosphate(2-) + acyl carrier protein in the cytosol. glycerol-3-phosphate acyltransferase (C12:0) (EC 2.3.1.15), encoded by WP_004026031.1 or (UUR12_RS02335 and UUR12_RS00145).
- 1-acyl-sn-glycerol 3-phosphate(2-) + Dodecanoyl-ACP (n-C12:0ACP) → acyl carrier protein + 1,2-didodecanoyl-sn-glycerol 3-phosphate in the cytosol. 1-tetradecanoyl-sn-glycerol 3-phosphate O-acyltransferase (n-C12:0) (EC 2.3.1.51), encoded by UUR12_RS03210 or WP_004025659.1.
- CTP + proton + 1,2-didodecanoyl-sn-glycerol 3-phosphate → CDP-1,2-didodecanoylglycerol + Diphosphate in the cytosol. CDP-diacylglycerol synthetase (n-C12:0) (EC 2.7.7.41), encoded by WP_004026380.1 or UUR12_RS01680.
- CDP-1,2-didodecanoylglycerol + Glycerol 3-phosphate → CMP + proton + Phosphatidylglycerophosphate (didodecanoyl, n-C12:0) in the cytosol. Phosphatidylglycerol synthase (n-C12:0) (EC 2.7.8.5), encoded by WP_004025573.1 or UUR12_RS03320.
- Glycerol 3-phosphate + Myristoyl-ACP (n-C14:0ACP) → 1-tetradecanoyl-sn-glycerol 3-phosphate + acyl carrier protein in the cytosol. glycerol-3-phosphate acyltransferase (C14:0) (EC 2.3.1.15), encoded by WP_004026031.1 or (UUR12_RS02335 and UUR12_RS00145).
- 1-tetradecanoyl-sn-glycerol 3-phosphate + Tetradecanoyl-CoA (n-C14:0CoA) → Coenzyme A + 1,2-ditetradecanoyl-sn-glycerol 3-phosphate in the cytosol. myristoyl-1-acylglycerol-3-phosphate O-acyltransferase (EC 2.3.1.51), encoded by UUR12_RS03210 or WP_004025659.1.
- CTP + proton + 1,2-ditetradecanoyl-sn-glycerol 3-phosphate → CDP-1,2-ditetradecanoylglycerol + Diphosphate in the cytosol. CDP-diacylglycerol synthetase (n-C14:0) (EC 2.7.7.41), encoded by UUR12_RS01680 or WP_004026380.1.
- CDP-1,2-ditetradecanoylglycerol + Glycerol 3-phosphate → CMP + proton + Phosphatidylglycerophosphate (ditetradecanoyl, n-C14:0) in the cytosol. Phosphatidylglycerol synthase (n-C14:0) (EC 2.7.8.5), encoded by UUR12_RS03320 or WP_004025573.1.
- 1-tetradecanoyl-sn-glycerol 3-phosphate + Myristoyl-ACP (n-C14:0ACP) → acyl carrier protein + 1,2-ditetradecanoyl-sn-glycerol 3-phosphate in the cytosol. 1-tetradecanoyl-sn-glycerol 3-phosphate O-acyltransferase (n-C14:0) (EC 2.3.1.51), encoded by WP_004025659.1 or UUR12_RS03210.
- Glycerol 3-phosphate + cis-tetradec-7-enoyl-[acyl-carrier protein] (n-C14:1) → 1-tetradec-7-enoyl-sn-glycerol 3-phosphate + acyl carrier protein in the cytosol. glycerol-3-phosphate acyltransferase (C14:1) (EC 2.3.1.15), encoded by WP_004026031.1 or (UUR12_RS00145 and UUR12_RS02335).
- 1-tetradec-7-enoyl-sn-glycerol 3-phosphate + cis-tetradec-7-enoyl-[acyl-carrier protein] (n-C14:1) → acyl carrier protein + 1,2-ditetradec-7-enoyl-sn-glycerol 3-phosphate in the cytosol. 1-tetradec-7-enoyl-sn-glycerol 3-phosphate O-acyltransferase (n-C14:1) (EC 2.3.1.51), encoded by UUR12_RS03210 or WP_004025659.1.
- CTP + proton + 1,2-ditetradec-7-enoyl-sn-glycerol 3-phosphate → CDP-1,2-ditetradec-7-enoylglycerol + Diphosphate in the cytosol. CDP-diacylglycerol synthetase (n-C14:1) (EC 2.7.7.41), encoded by UUR12_RS01680 or WP_004026380.1.
- CDP-1,2-ditetradec-7-enoylglycerol + Glycerol 3-phosphate → CMP + proton + Phosphatidylglycerophosphate (ditetradec-7-enoyl, n-C14:1) in the cytosol. Phosphatidylglycerol synthase (n-C14:1) (EC 2.7.8.5), encoded by UUR12_RS03320 or WP_004025573.1.
- Glycerol 3-phosphate + Palmitoyl-ACP (n-C16:0ACP) → 1-hexadecanoyl-sn-glycerol 3-phosphate + acyl carrier protein in the cytosol. glycerol-3-phosphate acyltransferase (C16:0) (EC 2.3.1.15), encoded by WP_004026031.1 or (UUR12_RS02335 and UUR12_RS00145).
- 1-hexadecanoyl-sn-glycerol 3-phosphate + Palmitoyl-CoA (n-C16:0CoA) → Coenzyme A + 1,2-dihexadecanoyl-sn-glycerol 3-phosphate in the cytosol. palmitoyl-1-acylglycerol-3-phosphate O-acyltransferase (EC 2.3.1.51), encoded by UUR12_RS03210 or WP_004025659.1.
- CTP + proton + 1,2-dihexadecanoyl-sn-glycerol 3-phosphate → CDP-1,2-dihexadecanoylglycerol + Diphosphate in the cytosol. CDP-diacylglycerol synthetase (n-C16:0) (EC 2.7.7.41), encoded by WP_004026380.1 or UUR12_RS01680.
- CDP-1,2-dihexadecanoylglycerol + Glycerol 3-phosphate → CMP + proton + Phosphatidylglycerophosphate (dihexadecanoyl, n-C16:0) in the cytosol. Phosphatidylglycerol synthase (n-C16:0) (EC 2.7.8.5), encoded by UUR12_RS03320 or WP_004025573.1.
- 1-hexadecanoyl-sn-glycerol 3-phosphate + Palmitoyl-ACP (n-C16:0ACP) → acyl carrier protein + 1,2-dihexadecanoyl-sn-glycerol 3-phosphate in the cytosol. 1-hexadecanoyl-sn-glycerol 3-phosphate O-acyltransferase (n-C16:0) (EC 2.3.1.51), encoded by WP_004025659.1 or UUR12_RS03210.
- Glycerol 3-phosphate + cis-hexadec-9-enoyl-[acyl-carrier protein] (n-C16:1) → 1-hexadec-9-enoyl-sn-glycerol 3-phosphate + acyl carrier protein in the cytosol. glycerol-3-phosphate acyltransferase (C16:1) (EC 2.3.1.15), encoded by WP_004026031.1 or (UUR12_RS00145 and UUR12_RS02335).
- 1-hexadec-9-enoyl-sn-glycerol 3-phosphate + cis-hexadec-9-enoyl-[acyl-carrier protein] (n-C16:1) → acyl carrier protein + 1,2-dihexadec-9-enoyl-sn-glycerol 3-phosphate in the cytosol. 1-hexadec-7-enoyl-sn-glycerol 3-phosphate O-acyltransferase (n-C16:1) (EC 2.3.1.51), encoded by WP_004025659.1 or UUR12_RS03210.
- CTP + proton + 1,2-dihexadec-9-enoyl-sn-glycerol 3-phosphate → CDP-1,2-dihexadec-9-enoylglycerol + Diphosphate in the cytosol. CDP-diacylglycerol synthetase (n-C16:1) (EC 2.7.7.41), encoded by UUR12_RS01680 or WP_004026380.1.
- CDP-1,2-dihexadec-9-enoylglycerol + Glycerol 3-phosphate → CMP + proton + Phosphatidylglycerophosphate (dihexadec-9-enoyl, n-C16:1) in the cytosol. Phosphatidylglycerol synthase (n-C16:1) (EC 2.7.8.5), encoded by UUR12_RS03320 or WP_004025573.1.
- Glycerol 3-phosphate + Octadecanoyl-ACP (n-C18:0ACP) → 1-octadecanoyl-sn-glycerol 3-phosphate + acyl carrier protein in the cytosol. glycerol-3-phosphate acyltransferase (C18:0) (EC 2.3.1.15), encoded by WP_004026031.1 or (UUR12_RS00145 and UUR12_RS02335).
- 1-octadecanoyl-sn-glycerol 3-phosphate + Stearoyl-CoA (n-C18:0CoA) → Coenzyme A + 1,2-dioctadecanoyl-sn-glycerol 3-phosphate in the cytosol. stearoyl-1-acylglycerol-3-phosphate O-acyltransferase (EC 2.3.1.51), encoded by WP_004025659.1 or UUR12_RS03210.
- CTP + proton + 1,2-dioctadecanoyl-sn-glycerol 3-phosphate → CDP-1,2-dioctadecanoylglycerol + Diphosphate in the cytosol. CDP-diacylglycerol synthetase (n-C18:0) (EC 2.7.7.41), encoded by WP_004026380.1 or UUR12_RS01680.
- CDP-1,2-dioctadecanoylglycerol + Glycerol 3-phosphate → CMP + proton + Phosphatidylglycerophosphate (dioctadecanoyl, n-C18:0) in the cytosol. Phosphatidylglycerol synthase (n-C18:0) (EC 2.7.8.5), encoded by WP_004025573.1 or UUR12_RS03320.
- Water + Phosphatidylglycerophosphate (dioctadecanoyl, n-C18:0) → Phosphatidylglycerol (dioctadecanoyl, n-C18:0) + hydrogenphosphate in the cytosol. phosphatidylglycerol phosphate phosphatase (n-C18:0) (EC 3.1.3.27), no gene assigned.
- CDP-1,2-dioctadecanoylglycerol + L-serine → CMP + proton + phosphatidylserine (dioctadecanoyl, n-C18:0) in the cytosol. Phosphatidylserine syntase (n-C18:0) (EC 2.7.8.8), no gene assigned.
- proton + phosphatidylserine (dioctadecanoyl, n-C18:0) → Carbon dioxide + phosphatidylethanolamine (dioctadecanoyl, n-C18:0) in the cytosol. Phosphatidylserine decarboxylase (n-C18:0) (EC 4.1.1.65), no gene assigned.
- 1-octadecanoyl-sn-glycerol 3-phosphate + Octadecanoyl-ACP (n-C18:0ACP) → acyl carrier protein + 1,2-dioctadecanoyl-sn-glycerol 3-phosphate in the cytosol. 1-octadecanoyl-sn-glycerol 3-phosphate O-acyltransferase (n-C18:0) (EC 2.3.1.51), encoded by UUR12_RS03210 or WP_004025659.1.
- Glycerol 3-phosphate + cis-octadec-11-enoyl-[acyl-carrier protein] (n-C18:1) → 1-octadec-11-enoyl-sn-glycerol 3-phosphate + acyl carrier protein in the cytosol. glycerol-3-phosphate acyltransferase (C18:1) (EC 2.3.1.15), encoded by WP_004026031.1 or (UUR12_RS02335 and UUR12_RS00145).
- 1-octadec-11-enoyl-sn-glycerol 3-phosphate + cis-octadec-11-enoyl-[acyl-carrier protein] (n-C18:1) → acyl carrier protein + 1,2-dioctadec-11-enoyl-sn-glycerol 3-phosphate in the cytosol. 1-octadec-7-enoyl-sn-glycerol 3-phosphate O-acyltransferase (n-C18:1) (EC 2.3.1.51), encoded by UUR12_RS03210 or WP_004025659.1.
- CTP + proton + 1,2-dioctadec-11-enoyl-sn-glycerol 3-phosphate → CDP-1,2-dioctadec-11-enoylglycerol + Diphosphate in the cytosol. CDP-diacylglycerol synthetase (n-C18:1) (EC 2.7.7.41), encoded by WP_004026380.1 or UUR12_RS01680.
- CDP-1,2-dioctadec-11-enoylglycerol + Glycerol 3-phosphate → CMP + proton + Phosphatidylglycerophosphate (dioctadec-11-enoyl, n-C18:1) in the cytosol. Phosphatidylglycerol synthase (n-C18:1) (EC 2.7.8.5), encoded by UUR12_RS03320 or WP_004025573.1.
- fa4coa,Anteiso-C15:0 CoA Anteisopentadecanoyl-CoA + Glycerol 3-phosphate + proton → 1-anteisopentadecanoyl-sn-glycerol 3-phosphate (12-methyl-tetradecanoyl, anteiso-C15) + Coenzyme A in the cytosol. anteisopentadecanoyl-glycerol-3-phosphate O-acyltransferase (EC 2.3.1.15), encoded by WP_004026031.1 or (UUR12_RS00145 and UUR12_RS02335).
- 1-anteisopentadecanoyl-sn-glycerol 3-phosphate (12-methyl-tetradecanoyl, anteiso-C15) + fa4coa,Anteiso-C15:0 CoA Anteisopentadecanoyl-CoA → Coenzyme A + proton + 1,2-dianteisopentadecanoyl-sn-glycerol 3-phosphate (12-methyl-tetradecanoyl, anteiso-C15) in the cytosol. anteisopentadecanoyl-1-acylglycerol-3-phosphate O-acyltransferase (EC 2.3.1.51), encoded by UUR12_RS03210 or WP_004025659.1.
- CTP + proton + 1,2-dianteisopentadecanoyl-sn-glycerol 3-phosphate (12-methyl-tetradecanoyl, anteiso-C15) → CDP-1,2-dianteisopentadecanoylglycerol (12-methyl-tetradecanoyl, anteiso-C15) + Diphosphate in the cytosol. anteisopentadecanoyl-phosphatidate cytidylyltransferase (EC 2.7.7.41), encoded by UUR12_RS01680 or WP_004026380.1.
- CDP-1,2-dianteisopentadecanoylglycerol (12-methyl-tetradecanoyl, anteiso-C15) + Glycerol 3-phosphate → CMP + proton + Phosphatidylglycerophosphate (12-methyl-tetradecanoyl, anteiso-C15) in the cytosol. anteisopentadecanoyl-CDPdiacylglycerolsn-glycerol-3-phosphate 3-phosphatidyltransferase (EC 2.7.8.5), encoded by UUR12_RS03320 or WP_004025573.1.
- Glycerol 3-phosphate + proton + fa1coa,Iso-C14:0 CoA Isotetradecanoyl-CoA → 1-isotetradecanoyl-sn-glycerol 3-phosphate (12-methyl-tridecanoyl, iso-C14) + Coenzyme A in the cytosol. isotetradecanoyl-glycerol-3-phosphate O-acyltransferase (EC 2.3.1.15), encoded by WP_004026031.1 or (UUR12_RS02335 and UUR12_RS00145).
- 1-isotetradecanoyl-sn-glycerol 3-phosphate (12-methyl-tridecanoyl, iso-C14) + fa1coa,Iso-C14:0 CoA Isotetradecanoyl-CoA → Coenzyme A + proton + 1,2-diisotetradecanoyl-sn-glycerol 3-phosphate (12-methyl-tridecanoyl, iso-C14) in the cytosol. isotetradecanoyl-1-acylglycerol-3-phosphate O-acyltransferase (EC 2.3.1.51), encoded by WP_004025659.1 or UUR12_RS03210.
- CTP + proton + 1,2-diisotetradecanoyl-sn-glycerol 3-phosphate (12-methyl-tridecanoyl, iso-C14) → CDP-1,2-diisotetradecanoylglycerol (12-methyl-tridecanoyl, iso-C14) + Diphosphate in the cytosol. isotetradecanoyl-phosphatidate cytidylyltransferase (EC 2.7.7.41), encoded by UUR12_RS01680 or WP_004026380.1.
- CDP-1,2-diisotetradecanoylglycerol (12-methyl-tridecanoyl, iso-C14) + Glycerol 3-phosphate → CMP + proton + Phosphatidylglycerophosphate (12-methyltridecanoyl, iso-C14) in the cytosol. isotetradecanoyl-CDPdiacylglycerolsn-glycerol-3-phosphate 3-phosphatidyltransferase (EC 2.7.8.5), encoded by UUR12_RS03320 or WP_004025573.1.
- Glycerol 3-phosphate + proton + fa3coa,Iso-C15:0 CoA Isopentadecanoyl-CoA → 1-isopentadecanoyl-sn-glycerol 3-phosphate (13-methyl-tetradecanoyl, iso-C15) + Coenzyme A in the cytosol. isopentadecanoyl-glycerol-3-phosphate O-acyltransferase (EC 2.3.1.15), encoded by WP_004026031.1 or (UUR12_RS00145 and UUR12_RS02335).
- 1-isopentadecanoyl-sn-glycerol 3-phosphate (13-methyl-tetradecanoyl, iso-C15) + fa3coa,Iso-C15:0 CoA Isopentadecanoyl-CoA → Coenzyme A + proton + 1,2-diisopentadecanoyl-sn-glycerol 3-phosphate (13-methyl-tetradecanoyl, iso-C15) in the cytosol. isopentadecanoyl-1-acylglycerol-3-phosphate O-acyltransferase (EC 2.3.1.51), encoded by WP_004025659.1 or UUR12_RS03210.
- CTP + proton + 1,2-diisopentadecanoyl-sn-glycerol 3-phosphate (13-methyl-tetradecanoyl, iso-C15) → CDP-1,2-diisopentadecanoylglycerol (13-methyl-tetradecanoyl, iso-C15) + Diphosphate in the cytosol. isopentadecanoyl-phosphatidate cytidylyltransferase (EC 2.7.7.41), encoded by WP_004026380.1 or UUR12_RS01680.
- CDP-1,2-diisopentadecanoylglycerol (13-methyl-tetradecanoyl, iso-C15) + Glycerol 3-phosphate → CMP + proton + Phosphatidylglycerophosphate (13-methyltetradecanoyl, iso-C15) in the cytosol. isopentadecanoyl-CDPdiacylglycerolsn-glycerol-3-phosphate 3-phosphatidyltransferase (EC 2.7.8.5), encoded by UUR12_RS03320 or WP_004025573.1.
- Glycerol 3-phosphate + proton + fa6coa,Iso-C16:0 CoA Isohexadecanoyl-CoA → 1-isohexadecanoyl-sn-glycerol 3-phosphate (14-methyl-pentadecanoyl, iso-C16) + Coenzyme A in the cytosol. isohexadecanoyl-glycerol-3-phosphate O-acyltransferase (EC 2.3.1.15), encoded by WP_004026031.1 or (UUR12_RS00145 and UUR12_RS02335).
- 1-isohexadecanoyl-sn-glycerol 3-phosphate (14-methyl-pentadecanoyl, iso-C16) + fa6coa,Iso-C16:0 CoA Isohexadecanoyl-CoA → Coenzyme A + proton + 1,2-diisohexadecanoyl-sn-glycerol 3-phosphate (14-methyl-pentadecanoyl, iso-C16) in the cytosol. isohexadecanoyl-1-acylglycerol-3-phosphate O-acyltransferase (EC 2.3.1.51), encoded by UUR12_RS03210 or WP_004025659.1.
- CTP + proton + 1,2-diisohexadecanoyl-sn-glycerol 3-phosphate (14-methyl-pentadecanoyl, iso-C16) → CDP-1,2-diisohexadecanoylglycerol (14-methyl-pentadecanoyl, iso-C16) + Diphosphate in the cytosol. isohexadecanoyl-phosphatidate cytidylyltransferase (EC 2.7.7.41), encoded by WP_004026380.1 or UUR12_RS01680.
- CDP-1,2-diisohexadecanoylglycerol (14-methyl-pentadecanoyl, iso-C16) + Glycerol 3-phosphate → CMP + proton + Phosphatidylglycerophosphate (14-methylpentadecanoyl, iso-C16) in the cytosol. isohexadecanoyl-CDPdiacylglycerolsn-glycerol-3-phosphate 3-phosphatidyltransferase (EC 2.7.8.5), encoded by UUR12_RS03320 or WP_004025573.1.
- Glycerol 3-phosphate + Nicotinamide adenine dinucleotide ⇌ Dihydroxyacetone phosphate + proton + Nicotinamide adenine dinucleotide - reduced in the cytosol. Glycerol-3-Phosphate Dehydrogenase (NAD) (EC 1.1.1.94), encoded by UUR12_RS02450 or UUR12_RS02450.
- Glycerol 3-phosphate + Nicotinamide adenine dinucleotide phosphate → Dihydroxyacetone phosphate + proton + Nicotinamide adenine dinucleotide phosphate - reduced in the cytosol. glycerol-3-phosphate dehydrogenase (NADP) (EC 1.1.1.94), encoded by UUR12_RS02450 or UUR12_RS02450.
- CTP + O-phosphonatoethanaminium(1-) + proton → CDP-ethanolamine(1-) + Diphosphate in the cytosol. Phosphoethanolamine Cytidyltransferase (EC 2.7.7.14), encoded by UUR12_RS02015 or WP_004027053.1.

Genes: UUR12_RS03210, WP_004025659.1, UUR12_RS01200, UUR12_RS00650, WP_004025756.1, UUR12_RS01010, WP_004026380.1, UUR12_RS01680, WP_004027053.1, UUR12_RS02015, WP_004026031.1, UUR12_RS02335, UUR12_RS00145, UUR12_RS02450, WP_004025573.1, UUR12_RS03320

Subsystem: Glycerophospholipid metabolism